iCTH664 (maranasgroup/iCTH669): ATP-driven transport
Organism: an organism or community that the file does not name
8 reactions and 7 genes.
The model file names no subsystems; reactions are grouped by the subsystem or pathway that their identifiers have in BiGG, VMH, KEGG or MetaCyc, so a group may be only a fragment of its pathway.

- L Asparagine e [extracellular space] + ATP_c [cytosol] + H2O_c [cytosol] ⇌ L Asparagine c [cytosol] + H plus c [cytosol] + Phosphate_c [cytosol] + ADP_c [cytosol]. L asparagine reversible transport via abc system, encoded by GenBank_extracellular_solute__binding_protein_family_3_Clo1313_0793 or GenBank_ABC_transporter_related_protein_Clo1313_0795 or GenBank_polar_amino_acid_ABC_transporter,_inner_membrane_subunit_Clo1313_2953 or GenBank_ABC_transporter_related_protein_Clo1313_2954.
- Glycine_e [extracellular space] + ATP_c [cytosol] + H2O_c [cytosol] ⇌ Glycine_c [cytosol] + Phosphate_c [cytosol] + ADP_c [cytosol] + H plus c [cytosol]. L glycine reversible transport via abc system, encoded by GenBank_spermidine/putrescine_ABC_transporter_ATPase_subunit_Clo1313_1472 or GenBank_binding__protein__dependent_transport_systems_inner_membrane_component_Clo1313_1473 or GenBank_binding__protein__dependent_transport_systems_inner_membrane_component_Clo1313_1474.
- ATP_c [cytosol] + H2O_c [cytosol] + L Threonine e [extracellular space] ⇌ ADP_c [cytosol] + H plus c [cytosol] + L Threonine c [cytosol] + Phosphate_c [cytosol]. polar amino acid transport system via abc system (threonine) (EC 7.4.2.1), encoded by GenBank_ABC_transporter_related_protein_Clo1313_0795 or GenBank_ABC_transporter_related_protein_Clo1313_2954.
- ATP_c [cytosol] + H2O_c [cytosol] + L Tyrosine e [extracellular space] ⇌ ADP_c [cytosol] + H plus c [cytosol] + L Tyrosine c [cytosol] + Phosphate_c [cytosol]. polar amino acid transport system via abc system (tyrosine) (EC 7.4.2.1), encoded by GenBank_ABC_transporter_related_protein_Clo1313_0795 or GenBank_ABC_transporter_related_protein_Clo1313_2954.
- ATP_c [cytosol] + H2O_c [cytosol] + L Serine e [extracellular space] ⇌ ADP_c [cytosol] + H plus c [cytosol] + L Serine c [cytosol] + Phosphate_c [cytosol]. polar amino acid transport system via abc system (serine) (EC 7.4.2.1), encoded by GenBank_ABC_transporter_related_protein_Clo1313_0795 or GenBank_ABC_transporter_related_protein_Clo1313_2954.
- ATP_c [cytosol] + H2O_c [cytosol] + L Tryptophan e [extracellular space] ⇌ ADP_c [cytosol] + H plus c [cytosol] + L Tryptophan c [cytosol] + Phosphate_c [cytosol]. polar amino acid transport system via abc system (tryptophan) (EC 7.4.2.1), encoded by GenBank_ABC_transporter_related_protein_Clo1313_0795 or GenBank_ABC_transporter_related_protein_Clo1313_2954.
- ATP_c [cytosol] + H2O_c [cytosol] + L Arginine e [extracellular space] ⇌ ADP_c [cytosol] + H plus c [cytosol] + L Arginine c [cytosol] + Phosphate_c [cytosol]. arginine/lysine/histidine transporter system via abc system (arginine) (EC 7.4.2.1), encoded by GenBank_ABC_transporter_related_protein_Clo1313_0795 or GenBank_ABC_transporter_related_protein_Clo1313_2954.
- ATP_c [cytosol] + H2O_c [cytosol] + L Lysine e [extracellular space] ⇌ ADP_c [cytosol] + H plus c [cytosol] + L Lysine c [cytosol] + Phosphate_c [cytosol]. arginine/lysine/histidine transporter system via abc system (lysine) (EC 7.4.2.1), encoded by GenBank_ABC_transporter_related_protein_Clo1313_0795 or GenBank_ABC_transporter_related_protein_Clo1313_2954.